['Pyrimidine synthesis'] in an organism or community that the file does not name
Subsystem of Empty model structure (CompBtBs/COBRAxy), a genome-scale metabolic model of an organism or community that the file does not name. It holds 6 reactions and 3 genes.

- 2 ATPc + glutaminec + H2Oc + HCO3c → 2 ADPc + carbamoylphosphatec + glutamatec + 2 Hc + Pic in the cytosol. CAD1 (EC 6.3.5.5), encoded by G_HGNC:1424 [HGNC:1424].
- aspartatec + carbamoylphosphatec ⇌ NcarbamoylLaspartatec + Hc + Pic in the cytosol. CAD2 (EC 2.1.3.2), encoded by G_HGNC:1424 [HGNC:1424].
- NcarbamoylLaspartatec + Hc ⇌ Sdihydroorotatec + H2Oc in the cytosol. CAD3 (EC 3.5.2.3), encoded by G_HGNC:1424 [HGNC:1424].
- Sdihydroorotatec [cytosol] + ubiquinonem [mitochondrium] ⇌ orotatec [cytosol] + ubiquinolm [mitochondrium]. DHODH, encoded by G_HGNC:2867 [HGNC:2867].
- orotatec + PRPPc ⇌ orotidine5phosphatec + Ppic in the cytosol. UMPS1 (EC 2.4.2.10), encoded by G_HGNC:12563 [HGNC:12563].
- Hc + orotidine5phosphatec → CO2c + UMPc in the cytosol. UMPS2 (EC 4.1.1.23), encoded by G_HGNC:12563 [HGNC:12563].

Genes: G_HGNC:1424, G_HGNC:2867, G_HGNC:12563